A KEGG organism pathway
Organism: Methanosarcina sp. MTP4 (Prokaryotes > Archaea > Methanobacteriota > Methanosarcina)
The steps and any description are KEGG's general ones. This genome's genes are matched to them by orthology.

## Reactions
3'-Phosphoadenylyl sulfate => Sulfite. Thioredoxin + 3'-Phosphoadenylyl sulfate <=> Thioredoxin disulfide + Sulfite + Adenosine 3',5'-bisphosphate (R02021, EC 1.8.4.8). Catalysed by phosphoadenosine phosphosulfate reductase: MSMTP_1511, MSMTP_0475.
Sulfite <=> Hydrogen sulfide. Hydrogen sulfide + 3 NADP+ + 3 H2O <=> Sulfite + 3 NADPH + 3 H+ (R00858, EC 1.8.1.2). Catalysed by anaerobic sulfite reductase subunit C: MSMTP_1287.
Sulfite <=> Hydrogen sulfide. Sulfite + 3 NADH + 3 H+ <=> Hydrogen sulfide + 3 NAD+ + 3 H2O (R10146). Catalysed by anaerobic sulfite reductase subunit C: MSMTP_1287.
Methanethiol => Dimethyl sulfide. S-Adenosyl-L-methionine + Methanethiol <=> S-Adenosyl-L-homocysteine + Dimethyl sulfide (R11546, EC 2.1.1.334). Catalysed by methanethiol S-methyltransferase: MSMTP_1649.
L-Homoserine => O-Succinyl-L-homoserine. Succinyl-CoA + L-Homoserine <=> CoA + O-Succinyl-L-homoserine (R01777, EC 2.3.1.46). Catalysed by homoserine O-acetyltransferase/O-succinyltransferase: MSMTP_1241.

## Other genes on the map
MSMTP_3195: ABC-type nitrate/sulfonate/bicarbonate transport systems, periplasmic component [K15553]
MSMTP_3196: ABC-type nitrate/sulfonate/bicarbonate transport system, permease component [K15554]
MSMTP_3197: ABC-type nitrate/sulfonate/bicarbonate transport system, ATPase component [K15555; EC 7.6.2.14]

This pathway is Sulfur metabolism - Methanosarcina sp. MTP4.
KEGG pathway metm00920
Class: Metabolism > Energy metabolism
